L-glutamate degradation II in an organism or community that the file does not name
Subsystem of GCF_000154205.1_ASM15420v1_genomic (zimmmermann-kogadeeva-group/GEMsembler), a genome-scale metabolic model of an organism or community that the file does not name. It holds 7 reactions and 6 genes.

1. L-Aspartate:2-oxoglutarate aminotransferase (rxn00260_c0), EC 2.6.1.1
   2-Oxoglutarate + L-Aspartate <-> L-Glutamate + Oxaloacetate  (cytosol)
   Genes: NZ_DS362220.1_144831_143671 or NZ_DS362231.1_21571_22740 or NZ_DS362236.1_40060_38915 or NZ_DS362241.1_117637_119247 or NZ_DS362247.1_263110_261971 or NZ_DS362249.1_19696_18503

2. L-Phenylalanine:2-oxoglutarate aminotransferase (rxn00493_c0), EC 2.6.1.1, 2.6.1.57, 2.6.1.27
   2-Oxoglutarate + L-Phenylalanine <-> L-Glutamate + Phenylpyruvate  (cytosol)
   Genes: NZ_DS362220.1_144831_143671 or NZ_DS362231.1_21571_22740 or NZ_DS362236.1_40060_38915 or NZ_DS362241.1_117637_119247 or NZ_DS362247.1_263110_261971 or NZ_DS362249.1_19696_18503

3. L-Tyrosine:2-oxoglutarate aminotransferase (rxn00527_c0), EC 2.6.1.1
   2-Oxoglutarate + L-Tyrosine <-> L-Glutamate + p-hydroxyphenylpyruvate  (cytosol)
   Genes: NZ_DS362220.1_144831_143671 or NZ_DS362231.1_21571_22740 or NZ_DS362236.1_40060_38915 or NZ_DS362241.1_117637_119247 or NZ_DS362247.1_263110_261971 or NZ_DS362249.1_19696_18503

4. L-Cysteine:2-oxoglutarate aminotransferase (rxn00647_c0), EC 2.6.1.1
   2-Oxoglutarate + L-Cysteine <-> L-Glutamate + Mercaptopyruvate  (cytosol)
   Genes: NZ_DS362220.1_144831_143671 or NZ_DS362231.1_21571_22740 or NZ_DS362236.1_40060_38915 or NZ_DS362241.1_117637_119247 or NZ_DS362247.1_263110_261971 or NZ_DS362249.1_19696_18503

5. L-Cysteate:2-oxoglutarate aminotransferase (rxn01757_c0), EC 2.6.1.1
   2-Oxoglutarate + L-Cysteate <-> L-Glutamate + 3-Sulfopyruvate  (cytosol)
   Genes: NZ_DS362220.1_144831_143671 or NZ_DS362231.1_21571_22740 or NZ_DS362236.1_40060_38915 or NZ_DS362241.1_117637_119247 or NZ_DS362247.1_263110_261971 or NZ_DS362249.1_19696_18503

6. 3-Sulfino-L-alanine:2-oxoglutarate aminotransferase (rxn01906_c0), EC 2.6.1.1
   2-Oxoglutarate + 3-Sulfinoalanine <-> L-Glutamate + 3-Sulfinopyruvate  (cytosol)
   Genes: NZ_DS362220.1_144831_143671 or NZ_DS362231.1_21571_22740 or NZ_DS362236.1_40060_38915 or NZ_DS362241.1_117637_119247 or NZ_DS362247.1_263110_261971 or NZ_DS362249.1_19696_18503

7. L-erythro-4-Hydroxyglutamate:2-oxoglutarate aminotransferase (rxn15507_c0), EC 2.6.1.1
   2-Oxoglutarate + (2S,4R)-2-amino-4-hydroxypentanedioate <-> L-Glutamate + (2R)-2-hydroxy-4-oxopentanedioate  (cytosol)
   Genes: NZ_DS362220.1_144831_143671 or NZ_DS362231.1_21571_22740 or NZ_DS362236.1_40060_38915 or NZ_DS362241.1_117637_119247 or NZ_DS362247.1_263110_261971 or NZ_DS362249.1_19696_18503